Pathway: Metabolic pathways - Infirmifilum uzonense (part 2 of 2)
KEGG pathway thf01100
Organism: Infirmifilum uzonense (Prokaryotes > Archaea > Thermoproteota > Infirmifilum)
Derived from the reference map by orthology, which does not show that the pathway is active here.

Further reactions:
  Methylamine <=> 2-(Methylthio)ethanesulfonate. Methylamine + Coenzyme M <=> Ammonia + 2-(Methylthio)ethanesulfonate (R09998, EC 2.1.1.248). Catalysed by methylamine---corrinoid protein Co-methyltransferase: MA03_03050.
  L-Serine <=> Pyruvate. L-Serine <=> Pyruvate + Ammonia (R00220, EC 4.3.1.19). Catalysed by threonine dehydratase: MA03_06570.
  D-Glucose 1-phosphate <=> dTDP-glucose. dTTP + D-Glucose 1-phosphate <=> Diphosphate + dTDP-glucose (R02328, EC 2.7.7.24). Catalysed by glucose-1-phosphate thymidylyltransferase: MA03_01050.
  UDP-2-acetamido-3-amino-2,3-dideoxy-alpha-D-glucuronate <=> UDP-2,3-diacetamido-2,3-dideoxy-alpha-D-glucuronate. Acetyl-CoA + UDP-2-acetamido-3-amino-2,3-dideoxy-alpha-D-glucuronate <=> CoA + UDP-2,3-diacetamido-2,3-dideoxy-alpha-D-glucuronate (R10100, EC 2.3.1.201). Catalysed by UDP-2-acetamido-3-amino-2,3-dideoxy-glucuronate N-acetyltransferase: MA03_05470.
  AMP <=> ADP. ATP + AMP <=> 2 ADP (R00127, EC 2.7.4.3). Catalysed by adenylate kinase: MA03_00550, MA03_01400, MA03_06675; adenylate kinase: MA03_06700.
  1D-myo-Inositol 3-phosphate <=> myo-Inositol. 1D-myo-Inositol 3-phosphate + H2O <=> myo-Inositol + Orthophosphate (R01187, EC 3.1.3.25). Catalysed by myo-inositol-1(or 4)-monophosphatase: MA03_00505.
  (S)-1-Pyrroline-5-carboxylate <=> L-Proline. L-Proline + NADP+ <=> (S)-1-Pyrroline-5-carboxylate + NADPH + H+ (R01251, EC 1.5.1.2). Catalysed by pyrroline-5-carboxylate reductase: MA03_01435.
  3'-Phosphoadenylyl sulfate <=> Sulfite. Thioredoxin + 3'-Phosphoadenylyl sulfate <=> Thioredoxin disulfide + Sulfite + Adenosine 3',5'-bisphosphate (R02021, EC 1.8.4.8). Catalysed by phosphoadenosine phosphosulfate reductase: MA03_06260.
  (S)-1-Pyrroline-5-carboxylate <=> L-Proline. L-Proline + NAD+ <=> (S)-1-Pyrroline-5-carboxylate + NADH + H+ (R01248, EC 1.5.1.2). Catalysed by pyrroline-5-carboxylate reductase: MA03_01435.
  Phenylpyruvate <=> L-Phenylalanine. L-Phenylalanine + 2-Oxoglutarate <=> Phenylpyruvate + L-Glutamate (R00694, EC 2.6.1.1). Catalysed by aspartate aminotransferase: MA03_00245, MA03_01070, MA03_02315.
  4-Aminobutanoate <=> Succinate semialdehyde. 4-Aminobutanoate + 2-Oxoglutarate <=> Succinate semialdehyde + L-Glutamate (R01648, EC 2.6.1.19). Catalysed by 4-aminobutyrate aminotransferase: MA03_06875.
  Ubiquinone + NADH + H+ => Ubiquinol + NAD+. Ubiquinone + NADH + H+ + 4 H+ <=> Ubiquinol + NAD+ + 4 H+ (R11945, EC 7.1.1.2). Catalysed by NADH-quinone oxidoreductase subunit A: MA03_04350; NADH-quinone oxidoreductase subunit B: MA03_04345; NADH-quinone oxidoreductase subunit D: MA03_04335; NADH-quinone oxidoreductase subunit H: MA03_04375; NADH-quinone oxidoreductase subunit I: MA03_04325; NADH-quinone oxidoreductase subunit K: MA03_04315, MA03_04365; NADH-quinone oxidoreductase subunit M: MA03_04310; NADH-quinone oxidoreductase subunit N: MA03_04300.
  D-Ribose 5-phosphate <=> 5-Phospho-alpha-D-ribose 1-diphosphate. ATP + D-Ribose 5-phosphate <=> AMP + 5-Phospho-alpha-D-ribose 1-diphosphate (R01049, EC 2.7.6.1). Catalysed by ribose-phosphate pyrophosphokinase: MA03_08040.
  (Glc)3 (GlcNAc)2 (Man)9 (PP-Dol)1 + Protein asparagine <=> Dolichyl diphosphate + (Glc)3 (GlcNAc)2 (Man)9 (Asn)1. Protein asparagine + G00008 <=> Dolichyl diphosphate + G00009 (R05976, EC 2.4.99.18). Catalysed by dolichyl-diphosphooligosaccharide---protein glycosyltransferase: MA03_05880.
  ADP + Orthophosphate <=> ATP + H2O. ATP + H2O <=> ADP + Orthophosphate (R00086, EC 3.6.1.15). Catalysed by nucleoside-triphosphatase: MA03_04735.
  3-Oxostearoyl-[acp] <=> (3R)-3-Hydroxyoctadecanoyl-[acyl-carrier protein]. 3-Oxostearoyl-[acp] + NADPH + H+ <=> (3R)-3-Hydroxyoctadecanoyl-[acyl-carrier protein] + NADP+ (R07763, EC 1.1.1.100). Catalysed by 3-oxoacyl-[acyl-carrier protein] reductase: MA03_01880.
  3-Oxopropanoate <=> beta-Alanine. beta-Alanine + 2-Oxoglutarate <=> 3-Oxopropanoate + L-Glutamate (R00908, EC 2.6.1.19). Catalysed by 4-aminobutyrate aminotransferase: MA03_06875.
  2-Oxoglutarate <=> L-Glutamate. L-Glutamate + NAD+ + H2O <=> 2-Oxoglutarate + Ammonia + NADH + H+ (R00243, EC 1.4.1.2). Catalysed by glutamate dehydrogenase: MA03_01205.
  (4R)-4-Hydroxy-2-oxoglutarate <=> L-erythro-4-Hydroxyglutamate. L-erythro-4-Hydroxyglutamate + 2-Oxoglutarate <=> (4R)-4-Hydroxy-2-oxoglutarate + L-Glutamate (R05052, EC 2.6.1.1). Catalysed by aspartate aminotransferase: MA03_00245, MA03_01070, MA03_02315.
  Ammonia <=> Carbamoyl phosphate. ATP + Ammonia + HCO3- <=> ADP + Carbamoyl phosphate + H2O (R00150, EC 2.7.2.2). Catalysed by carbamate kinase: MA03_00575.
  Acetate <=> Acetyl-CoA. ATP + Acetate + CoA <=> ADP + Acetyl-CoA + Orthophosphate (R00229, EC 6.2.1.13). Catalysed by acetate---CoA ligase (ADP-forming) subunit alpha: MA03_08275; acetate---CoA ligase (ADP-forming) subunit beta: MA03_00930; acetate---CoA ligase (ADP-forming): MA03_06595.
  Acetate <=> Acetyl adenylate. ATP + Acetate <=> Diphosphate + Acetyl adenylate (R00316, EC 6.2.1.1). Catalysed by acetyl-CoA synthetase: MA03_05485.
  Acetyl adenylate <=> Acetyl-CoA. Acetyl adenylate + CoA <=> AMP + Acetyl-CoA (R00236, EC 6.2.1.1). Catalysed by acetyl-CoA synthetase: MA03_05485.
  Acetyl phosphate <=> Acetate. Acetyl phosphate + H2O <=> Acetate + Orthophosphate (R00317, EC 3.6.1.7). Catalysed by acylphosphatase: MA03_04490.
  L-Cysteate <=> 3-Sulfopyruvate. L-Cysteate + 2-Oxoglutarate <=> 3-Sulfopyruvate + L-Glutamate (R02433, EC 2.6.1.1). Catalysed by aspartate aminotransferase: MA03_00245, MA03_01070, MA03_02315.
  3-Sulfinylpyruvate <=> 3-Sulfino-L-alanine. 3-Sulfino-L-alanine + 2-Oxoglutarate <=> 3-Sulfinylpyruvate + L-Glutamate (R02619, EC 2.6.1.1). Catalysed by aspartate aminotransferase: MA03_00245, MA03_01070, MA03_02315.
  Mercaptopyruvate <=> L-Cysteine. L-Cysteine + 2-Oxoglutarate <=> Mercaptopyruvate + Glutamate (R00896, EC 2.6.1.1). Catalysed by aspartate aminotransferase: MA03_00245, MA03_01070, MA03_02315.
  Glyoxylate <=> Glycolate. Glycolate + NAD+ <=> Glyoxylate + NADH + H+ (R00717, EC 1.1.1.26). Catalysed by glyoxylate reductase: MA03_05295.
  5'-Methylthioadenosine <=> 5'-S-Methyl-5'-thioinosine. 5'-Methylthioadenosine + H2O <=> 5'-S-Methyl-5'-thioinosine + Ammonia (R09660, EC 3.5.4.31). Catalysed by 5-methylthioadenosine/S-adenosylhomocysteine deaminase: MA03_01180, MA03_02075, MA03_04690.
  (S)-3-Hydroxyisobutyrate <=> (S)-Methylmalonate semialdehyde. (S)-3-Hydroxyisobutyrate + NAD+ <=> (S)-Methylmalonate semialdehyde + NADH + H+ (R05066, EC 1.1.1.31). Catalysed by 3-hydroxyisobutyrate dehydrogenase: MA03_01095.
  Mandelonitrile <=> Prunasin. Prunasin + H2O <=> Mandelonitrile + D-Glucose (R02558, EC 3.2.1.21). Catalysed by beta-glucosidase: MA03_03765.
  Prunasin <=> Amygdalin. Prunasin + D-Glucose <=> Amygdalin + H2O (R02985, EC 3.2.1.21). Catalysed by beta-glucosidase: MA03_03765.
  Quercetin <=> Isoquercitrin. Isoquercitrin + H2O <=> Quercetin + beta-D-Glucose (R13065, EC 3.2.1.21). Catalysed by beta-glucosidase: MA03_03765.
  Itaconate <=> Itaconyl-CoA. ATP + Itaconate + CoA <=> ADP + Orthophosphate + Itaconyl-CoA (R02404, EC 6.2.1.5). Catalysed by succinyl-CoA synthetase alpha subunit: MA03_07015; succinyl-CoA synthetase beta subunit: MA03_07020.
  6-Deoxy-5-ketofructose 1-phosphate <=> 2-Amino-3,7-dideoxy-D-threo-hept-6-ulosonic acid. L-Aspartate 4-semialdehyde + 6-Deoxy-5-ketofructose 1-phosphate <=> 2-Amino-3,7-dideoxy-D-threo-hept-6-ulosonic acid + Hydroxypyruvaldehyde phosphate (R08568, EC 2.2.1.10). Catalysed by fructose-bisphosphate aldolase / 2-amino-3,7-dideoxy-D-threo-hept-6-ulosonate synthase: MA03_02210, MA03_05420.
  GTP <=> 3',5'-Cyclic GMP. GTP <=> 3',5'-Cyclic GMP + Diphosphate (R00434, EC 4.6.1.1). Catalysed by adenylate cyclase, class 2: MA03_01285.
  Xanthosine 5'-phosphate <=> Xanthosine. Xanthosine 5'-phosphate + H2O <=> Xanthosine + Orthophosphate (R02719, EC 3.1.3.5). Catalysed by 5'/3'-nucleotidase: MA03_04730.
  dGTP <=> dGMP. dGTP + H2O <=> dGMP + Diphosphate (R01855, EC 3.6.1.-). Catalysed by XTP/dITP diphosphohydrolase: MA03_05130.
  Deoxyguanosine <=> dGMP. dGMP + H2O <=> Deoxyguanosine + Orthophosphate (R01968, EC 3.1.3.5). Catalysed by 5'/3'-nucleotidase: MA03_04730.
  GTP <=> dGTP. GTP + Formate <=> dGTP + CO2 + H2O (R11633, EC 1.1.98.6). Catalysed by ribonucleoside-triphosphate reductase (formate): MA03_08290.
  Folinic acid <=> 5,10-Methenyltetrahydrofolate. ATP + Folinic acid + H+ <=> ADP + Orthophosphate + 5,10-Methenyltetrahydrofolate (R02301, EC 6.3.3.2). Catalysed by 5-formyltetrahydrofolate cyclo-ligase: MA03_00975, MA03_04725.
  Adenylyl sulfate <=> P1,P4-Bis(5'-adenosyl)tetraphosphate. Adenylyl sulfate + ATP <=> Sulfate + P1,P4-Bis(5'-adenosyl)tetraphosphate (R01618, EC 2.7.7.53). Catalysed by ATP adenylyltransferase: MA03_07100.
  P1,P4-Bis(5'-adenosyl)tetraphosphate <=> ADP. ADP + ATP <=> Orthophosphate + P1,P4-Bis(5'-adenosyl)tetraphosphate (R00126, EC 2.7.7.53). Catalysed by ATP adenylyltransferase: MA03_07100.
  ATP <=> 3',5'-Cyclic AMP. ATP <=> 3',5'-Cyclic AMP + Diphosphate (R00089, EC 4.6.1.1). Catalysed by adenylate cyclase, class 2: MA03_01285.
  dADP <=> dAMP. ATP + dAMP <=> ADP + dADP (R01547, EC 2.7.4.3). Catalysed by adenylate kinase: MA03_00550, MA03_01400, MA03_06675; adenylate kinase: MA03_06700.
  dAMP <=> Deoxyadenosine. dAMP + H2O <=> Deoxyadenosine + Orthophosphate (R02088, EC 3.1.3.5). Catalysed by 5'/3'-nucleotidase: MA03_04730.
  ATP <=> dATP. ATP + Formate <=> dATP + CO2 + H2O (R11634, EC 1.1.98.6). Catalysed by ribonucleoside-triphosphate reductase (formate): MA03_08290.
  Hydrogen sulfide <=> Sulfur. Hydrogen sulfide + NAD+ <=> Sulfur + NADH + H+ (R10419, EC 1.8.1.18). Catalysed by CoA-dependent NAD(P)H sulfur oxidoreductase: MA03_00805.
  Hydrogen sulfide <=> Sulfur. Hydrogen sulfide + NADP+ <=> Sulfur + NADPH + H+ (R10438, EC 1.8.1.18). Catalysed by CoA-dependent NAD(P)H sulfur oxidoreductase: MA03_00805.
  3-Methyl-2-oxobutanoic acid <=> L-Valine. L-Valine + Pyruvate <=> 3-Methyl-2-oxobutanoic acid + L-Alanine (R01215, EC 2.6.1.66). Catalysed by alanine-synthesizing transaminase: MA03_01330.
  2-Oxobutanoate <=> Propanoyl-CoA. 2 Oxidized ferredoxin + 2-Oxobutanoate + CoA <=> 2 Reduced ferredoxin + Propanoyl-CoA + CO2 + 2 H+ (R01199, EC 1.2.7.1). Catalysed by pyruvate ferredoxin oxidoreductase alpha subunit: MA03_06860, porA; pyruvate ferredoxin oxidoreductase beta subunit: MA03_06855, MA03_07675; pyruvate ferredoxin oxidoreductase delta subunit: MA03_06865, MA03_07665; pyruvate ferredoxin oxidoreductase gamma subunit: MA03_06870, MA03_07660.
  D-Fructose 1-phosphate <=> Glycerone phosphate. D-Fructose 1-phosphate <=> Glycerone phosphate + D-Glyceraldehyde (R02568, EC 4.1.2.13). Catalysed by fructose 1,6-bisphosphate aldolase/phosphatase: MA03_00620; fructose-bisphosphate aldolase, class I: MA03_02070; fructose-bisphosphate aldolase / 2-amino-3,7-dideoxy-D-threo-hept-6-ulosonate synthase: MA03_02210, MA03_05420.
  D-Mannose <=> D-Mannose 6-phosphate. Protein N(pi)-phospho-L-histidine + D-Mannose <=> Protein histidine + D-Mannose 6-phosphate (R02630, EC 2.7.1.191). Catalysed by mannose PTS system EIID component: MA03_04245.
  beta-D-Glucose <=> beta-D-Glucose 6-phosphate. ATP + beta-D-Glucose <=> ADP + beta-D-Glucose 6-phosphate (R01600, EC 2.7.1.2). Catalysed by glucokinase: MA03_05055.
  CMP <=> Cytidine. CMP + H2O <=> Cytidine + Orthophosphate (R00511, EC 3.1.3.5). Catalysed by 5'/3'-nucleotidase: MA03_04730.
  CDP <=> CMP. ATP + CMP <=> ADP + CDP (R00512, EC 2.7.4.25). Catalysed by CMP/dCMP kinase: MA03_05920.
  dCTP <=> dUTP. dCTP + H2O <=> dUTP + Ammonia (R02325, EC 3.5.4.13). Catalysed by dCTP deaminase: MA03_00790.
  dUDP <=> dUMP. ATP + dUMP <=> ADP + dUDP (R02098, EC 2.7.4.9). Catalysed by dTMP kinase: MA03_04610.
  dUTP <=> UTP. UTP + Formate <=> dUTP + CO2 + H2O (R11635, EC 1.1.98.6). Catalysed by ribonucleoside-triphosphate reductase (formate): MA03_08290.
  CTP <=> dCTP. CTP + Formate <=> dCTP + CO2 + H2O (R11636, EC 1.1.98.6). Catalysed by ribonucleoside-triphosphate reductase (formate): MA03_08290.
  Heme <=> Heme O. Heme + H2O + trans,trans-Farnesyl diphosphate <=> Heme O + Diphosphate (R07411, EC 2.5.1.141). Catalysed by heme o synthase: MA03_03175, MA03_04535.
  Hydroxyproline <=> L-1-Pyrroline-3-hydroxy-5-carboxylate. Hydroxyproline + NAD+ <=> L-1-Pyrroline-3-hydroxy-5-carboxylate + NADH + H+ (R03291, EC 1.5.1.2). Catalysed by pyrroline-5-carboxylate reductase: MA03_01435.
  Hydroxyproline <=> L-1-Pyrroline-3-hydroxy-5-carboxylate. Hydroxyproline + NADP+ <=> L-1-Pyrroline-3-hydroxy-5-carboxylate + NADPH + H+ (R03293, EC 1.5.1.2). Catalysed by pyrroline-5-carboxylate reductase: MA03_01435.
  alpha-D-Ribose 1-phosphate <=> D-Ribose 5-phosphate (R01057, EC 5.4.2.2). Catalysed by phosphomannomutase / phosphoglucomutase: MA03_05525.
  UMP <=> Uridine. UMP + H2O <=> Uridine + Orthophosphate (R00963, EC 3.1.3.5). Catalysed by 5'/3'-nucleotidase: MA03_04730.
  UMP <=> Uracil. UMP + Diphosphate <=> Uracil + 5-Phospho-alpha-D-ribose 1-diphosphate (R00966, EC 2.4.2.9). Catalysed by uracil phosphoribosyltransferase: MA03_01240.
  Riboflavin <=> FMN. CTP + Riboflavin <=> CDP + FMN (R08574, EC 2.7.1.161). Catalysed by riboflavin kinase, archaea type: MA03_00990.
  Thiamin diphosphate <=> Thiamin monophosphate. Thiamin diphosphate + H2O <=> Thiamin monophosphate + Orthophosphate (R00615, EC 3.6.1.15). Catalysed by nucleoside-triphosphatase: MA03_04735.
  Thiamin diphosphate <=> Thiamin triphosphate. Thiamin diphosphate + ADP <=> Thiamin triphosphate + AMP (R11319, EC 2.7.4.3). Catalysed by adenylate kinase: MA03_00550, MA03_01400, MA03_06675.
  Inositol 1-phosphate <=> myo-Inositol. Inositol 1-phosphate + H2O <=> myo-Inositol + Orthophosphate (R01185, EC 3.1.3.25). Catalysed by myo-inositol-1(or 4)-monophosphatase: MA03_00505.
  D-Tagaturonate <=> D-Fructuronate (R11624, EC 5.1.2.7). Catalysed by tagaturonate epimerase: MA03_08345.
  2-Polyprenyl-6-methoxy-1,4-benzoquinone <=> 2-Polyprenyl-3-methyl-6-methoxy-1,4-benzoquinone. 2-Polyprenyl-6-methoxy-1,4-benzoquinone + S-Adenosyl-L-methionine <=> 2-Polyprenyl-3-methyl-6-methoxy-1,4-benzoquinone + S-Adenosyl-L-homocysteine (R08774). Catalysed by demethylmenaquinone methyltransferase / 2-methoxy-6-polyprenyl-1,4-benzoquinol methylase: MA03_00895.
  Links Ubiquinol and Ubiquinone. 2 Ubiquinol + Oxygen + 4 H+ <=> 2 Ubiquinone + 2 H2O + 4 H+ (R11325, EC 7.1.1.7). Catalysed by cytochrome bd ubiquinol oxidase subunit I: MA03_02335, MA03_02340.
  D-Glucose + ADP-glucose <=> alpha,alpha-Trehalose. ADP-glucose + D-Glucose <=> alpha,alpha-Trehalose + ADP (R08946, EC 2.4.1.245). Catalysed by trehalose synthase: MA03_01635.
  Cellobiose <=> D-Glucose. Cellobiose + H2O <=> 2 D-Glucose (R00306, EC 3.2.1.21). Catalysed by beta-glucosidase: MA03_03765.
  Cellodextrin <=> Cellobiose. Cellodextrin + (n-2) H2O <=> (n-2) D-Glucose + Cellobiose (R02887, EC 3.2.1.21). Catalysed by beta-glucosidase: MA03_03765.
  beta-D-Glucoside <=> D-Glucose. beta-D-Glucoside + H2O <=> D-Glucose + ROH (R03527, EC 3.2.1.21). Catalysed by beta-glucosidase: MA03_03765.
  UDP-glucose <=> alpha,alpha-Trehalose. UDP-glucose + D-Glucose <=> alpha,alpha-Trehalose + UDP (R11306, EC 2.4.1.245). Catalysed by trehalose synthase: MA03_01635.
  Nicotinate D-ribonucleotide <=> Nicotinate. Nicotinate D-ribonucleotide + Diphosphate + ADP + Orthophosphate <=> Nicotinate + 5-Phospho-alpha-D-ribose 1-diphosphate + ATP + H2O + H+ (R01724, EC 6.3.4.21). Catalysed by nicotinate phosphoribosyltransferase: MA03_04830.
  Nicotinate D-ribonucleotide <=> Nicotinate D-ribonucleoside. Nicotinate D-ribonucleotide + H2O <=> Nicotinate D-ribonucleoside + Orthophosphate (R03346, EC 3.1.3.5). Catalysed by 5'/3'-nucleotidase: MA03_04730.
  NAD+ <=> NADP+. ATP + NAD+ <=> ADP + NADP+ (R00104, EC 2.7.1.23). Catalysed by NAD+ kinase: MA03_06975.
  dCDP <=> dCMP. ATP + dCMP <=> ADP + dCDP (R01665, EC 2.7.4.25). Catalysed by CMP/dCMP kinase: MA03_05920.
  Formate <=> CO2. Formate + NAD+ <=> H+ + CO2 + NADH (R00519, EC 1.17.1.9). Catalysed by formate dehydrogenase major subunit: MA03_01660; formate dehydrogenase iron-sulfur subunit: MA03_01655; formate dehydrogenase subunit gamma: MA03_01650.
  Indole <=> L-Tryptophan. L-Serine + Indole <=> L-Tryptophan + H2O (R00674, EC 4.2.1.20). Catalysed by tryptophan synthase beta chain: MA03_05345.
  O-Phospho-L-serine <=> L-Serine. ADP + L-Serine <=> AMP + O-Phospho-L-serine (R12342, EC 2.7.1.226). Catalysed by L-serine kinase (ADP): MA03_04400.
  Thymidine <=> dTMP. dTMP + H2O <=> Thymidine + Orthophosphate (R01569, EC 3.1.3.5). Catalysed by 5'/3'-nucleotidase: MA03_04730.
  Biotin <=> Biotinyl-5'-AMP. ATP + Biotin <=> Diphosphate + Biotinyl-5'-AMP (R01074, EC 6.3.4.15). Catalysed by BirA family transcriptional regulator, biotin operon repressor / biotin---[acetyl-CoA-carboxylase] ligase: MA03_04445.
  Biotinyl-5'-AMP <=> Holo-[carboxylase]. Biotinyl-5'-AMP + Apo-[carboxylase] <=> AMP + Holo-[carboxylase] (R05145, EC 6.3.4.15). Catalysed by BirA family transcriptional regulator, biotin operon repressor / biotin---[acetyl-CoA-carboxylase] ligase: MA03_04445.
  Starch <=> Dextrin. Starch <=> Dextrin + Maltose (R02112, EC 3.2.1.1, 3.2.1.133). Catalysed by cyclomaltodextrinase / maltogenic alpha-amylase / neopullulanase: MA03_06280; alpha-amylase: MA03_00770.
  Cyclomaltodextrin <=> Maltodextrin. Cyclomaltodextrin + H2O <=> Maltodextrin (R03122, EC 3.2.1.54). Catalysed by cyclomaltodextrinase / maltogenic alpha-amylase / neopullulanase: MA03_06280.
  Maltodextrin <=> Maltose. Maltodextrin + H2O <=> Maltose (R11262, EC 3.2.1.1, 3.2.1.133). Catalysed by cyclomaltodextrinase / maltogenic alpha-amylase / neopullulanase: MA03_06280; alpha-amylase: MA03_00770.
  Maltose <=> D-Glucose. Amylose + n D-Glucose <=> n Maltose (R05196, EC 2.4.1.25). Catalysed by 4-alpha-glucanotransferase: MA03_05655.
  S-Adenosyl-L-homocysteine <=> S-Inosyl-L-homocysteine. S-Adenosyl-L-homocysteine + H2O <=> S-Inosyl-L-homocysteine + Ammonia (R00193, EC 3.5.4.28). Catalysed by 5-methylthioadenosine/S-adenosylhomocysteine deaminase: MA03_01180, MA03_02075, MA03_04690.
  Naringenin <=> Naringenin 7-O-beta-D-glucoside. Naringenin 7-O-beta-D-glucoside + H2O <=> Naringenin + beta-D-Glucose (R13081, EC 3.2.1.21). Catalysed by beta-glucosidase: MA03_03765.
  (S)-4-Hydroxymandelonitrile <=> Dhurrin. Dhurrin + H2O <=> (S)-4-Hydroxymandelonitrile + beta-D-Glucose (R10035, EC 3.2.1.21). Catalysed by beta-glucosidase: MA03_03765.
  Molybdoenzyme molybdenum cofactor <=> Guanylyl molybdenum cofactor. Molybdoenzyme molybdenum cofactor + GTP <=> Guanylyl molybdenum cofactor + Diphosphate (R11581, EC 2.7.7.77). Catalysed by molybdenum cofactor guanylyltransferase: MA03_00600.
  5-Oxoproline <=> L-Glutamate. ATP + 5-Oxoproline + 2 H2O <=> ADP + Orthophosphate + L-Glutamate (R00251, EC 3.5.2.9). Catalysed by 5-oxoprolinase (ATP-hydrolysing) subunit C: MA03_00670.
  Propanoate <=> Propanoyl-CoA. ATP + Propanoate + CoA <=> ADP + Orthophosphate + Propanoyl-CoA (R00920, EC 6.2.1.13). Catalysed by acetate---CoA ligase (ADP-forming) subunit alpha: MA03_08275; acetate---CoA ligase (ADP-forming) subunit beta: MA03_00930; acetate---CoA ligase (ADP-forming): MA03_06595.
  Propanoate <=> Propanoyl-CoA. ATP + Propanoate + CoA <=> AMP + Diphosphate + Propanoyl-CoA (R00925, EC 6.2.1.1). Catalysed by acetyl-CoA synthetase: MA03_05485.
  myo-Inositol 4-phosphate <=> myo-Inositol. myo-Inositol 4-phosphate + H2O <=> myo-Inositol + Orthophosphate (R01186, EC 3.1.3.25). Catalysed by myo-inositol-1(or 4)-monophosphatase: MA03_00505.
  Creatinine <=> Creatine. Creatinine + H2O <=> Creatine (R01884, EC 3.5.2.10). Catalysed by creatinine amidohydrolase: MA03_01910.
  3'-Phosphoadenylyl sulfate <=> Adenylyl sulfate. 3'-Phosphoadenylyl sulfate + H2O <=> Adenylyl sulfate + Orthophosphate (R00508, EC 3.1.3.7). Catalysed by bifunctional oligoribonuclease and PAP phosphatase NrnA: MA03_04965.
  Lactose <=> alpha-D-Glucose + D-Galactose. Lactose + H2O <=> alpha-D-Glucose + D-Galactose (R01678, EC 3.2.1.23). Catalysed by beta-galactosidase: MA03_04200.
  sn-Glycerol 3-phosphate <=> Glycerol. ATP + Glycerol <=> ADP + sn-Glycerol 3-phosphate (R00847, EC 2.7.1.30). Catalysed by glycerol kinase: MA03_01800, MA03_04120.
  sn-Glycerol 3-phosphate <=> Glycerone phosphate. sn-Glycerol 3-phosphate + FAD <=> Glycerone phosphate + FADH2 (R00848, EC 1.1.5.3). Catalysed by glycerol-3-phosphate dehydrogenase: MA03_01810, MA03_04125.
  Acylglycerone phosphate <=> O-Alkylglycerone phosphate. Acylglycerone phosphate + Long-chain alcohol <=> O-Alkylglycerone phosphate + Long-chain acid anion (R04311, EC 2.5.1.26). Catalysed by alkyldihydroxyacetonephosphate synthase: MA03_01795.
  N-Acetyl-D-glucosamine 6-phosphate <=> D-Glucosamine 6-phosphate. N-Acetyl-D-glucosamine 6-phosphate + H2O <=> D-Glucosamine 6-phosphate + Acetate (R02059, EC 3.5.1.25). Catalysed by N-acetylglucosamine-6-phosphate deacetylase: MA03_04280.
  D-Glucose 6-phosphate <=> D-Glucose. ATP + D-Glucose <=> ADP + D-Glucose 6-phosphate (R00299, EC 2.7.1.2). Catalysed by glucokinase: MA03_05055.
  D-Glucose 6-phosphate <=> D-Fructose 6-phosphate (R00771, EC 5.3.1.9). Catalysed by glucose/mannose-6-phosphate isomerase: MA03_06015.
  D-Glucose 6-phosphate <=> 1D-myo-Inositol 3-phosphate (R07324, EC 5.5.1.4). Catalysed by myo-inositol-1-phosphate synthase: MA03_03645.
  Lactosylceramide <=> Glucosylceramide. Lactosylceramide + H2O <=> Glucosylceramide + D-Galactose (R03355, EC 3.2.1.23). Catalysed by beta-galactosidase: MA03_04200.
  Cys-Gly <=> Glycine + L-Cysteine. Cys-Gly + H2O <=> L-Cysteine + Glycine (R00899, EC 3.4.11.2). Catalysed by aminopeptidase N: MA03_03180.
  R-S-Cysteinylglycine <=> S-Substituted L-cysteine. R-S-Cysteinylglycine + H2O <=> S-Substituted L-cysteine + Glycine (R04951, EC 3.4.11.2). Catalysed by aminopeptidase N: MA03_03180.
  ITP <=> IDP. ITP + H2O <=> IDP + Orthophosphate (R00719, EC 3.6.1.73). Catalysed by inosine/xanthosine triphosphatase: MA03_02350.
  ITP <=> IMP. ITP + H2O <=> IMP + Diphosphate (R00720, EC 3.6.1.66). Catalysed by XTP/dITP diphosphohydrolase: MA03_05130.
  ADP-ribose <=> D-Ribose 5-phosphate. ADP-ribose + H2O <=> AMP + D-Ribose 5-phosphate (R01054, EC 3.6.1.13, 3.6.1.-). Catalysed by ADP-ribose diphosphatase: MA03_03505.
  Deoxycytidine <=> dCMP. dCMP + H2O <=> Deoxycytidine + Orthophosphate (R01664, EC 3.1.3.5). Catalysed by 5'/3'-nucleotidase: MA03_04730.
  Nicotinamide-beta-riboside <=> Nicotinamide D-ribonucleotide. Nicotinamide D-ribonucleotide + H2O <=> Nicotinamide-beta-riboside + Orthophosphate (R02323, EC 3.1.3.5). Catalysed by 5'/3'-nucleotidase: MA03_04730.
  Nicotinamide D-ribonucleotide <=> NAD+. ATP + Nicotinamide D-ribonucleotide <=> Diphosphate + NAD+ (R00137, EC 2.7.7.1). Catalysed by nicotinamide-nucleotide adenylyltransferase: MA03_05460, MA03_07685.
  Deoxyuridine <=> dUMP. dUMP + H2O <=> Deoxyuridine + Orthophosphate (R02102, EC 3.1.3.5). Catalysed by 5'/3'-nucleotidase: MA03_04730.
  Deoxyuridine <=> Uracil. Deoxyuridine + Orthophosphate <=> Uracil + 2-Deoxy-D-ribose 1-phosphate (R02484, EC 2.4.2.3). Catalysed by uridine phosphorylase: MA03_03330.
  beta-D-Fructose 6-phosphate <=> alpha-D-Glucose 6-phosphate. alpha-D-Glucose 6-phosphate <=> beta-D-Fructose 6-phosphate (R02740, EC 5.3.1.9). Catalysed by glucose/mannose-6-phosphate isomerase: MA03_06015.
  2-Deoxy-D-ribose 5-phosphate <=> D-Glyceraldehyde 3-phosphate. 2-Deoxy-D-ribose 5-phosphate <=> D-Glyceraldehyde 3-phosphate + Acetaldehyde (R01066, EC 4.1.2.4). Catalysed by deoxyribose-phosphate aldolase: MA03_05700.
  3-Oxoacyl-[acyl-carrier protein] <=> (3R)-3-Hydroxyacyl-[acyl-carrier protein]. (3R)-3-Hydroxyacyl-[acyl-carrier protein] + NADP+ <=> 3-Oxoacyl-[acyl-carrier protein] + NADPH + H+ (R02767, EC 1.1.1.100). Catalysed by 3-oxoacyl-[acyl-carrier protein] reductase: MA03_01880.
  XTP <=> Xanthosine 5'-phosphate. XTP + H2O <=> Xanthosine 5'-phosphate + Diphosphate (R02720, EC 3.6.1.66). Catalysed by XTP/dITP diphosphohydrolase: MA03_05130.
  3'-AMP <=> Adenosine. 3'-AMP + H2O <=> Adenosine + Orthophosphate (R01562, EC 3.1.3.6). Catalysed by 5'/3'-nucleotidase: MA03_04730.
  3'-UMP <=> Uridine. 3'-UMP + H2O <=> Uridine + Orthophosphate (R01877, EC 3.1.3.6). Catalysed by 5'/3'-nucleotidase: MA03_04730.
  Carbamate <=> Carbamoyl phosphate. ATP + Carbamate <=> ADP + Carbamoyl phosphate (R01395, EC 2.7.2.2). Catalysed by carbamate kinase: MA03_00575.
  D-Allose 6-phosphate <=> D-Allulose 6-phosphate (R09030, EC 5.3.1.6). Catalysed by ribose 5-phosphate isomerase B: MA03_01595.
  L-Selenocysteine <=> L-Alanine + Hydrogen selenide. L-Selenocysteine + Reduced acceptor <=> Hydrogen selenide + L-Alanine + Acceptor (R03599, EC 4.4.1.16). Catalysed by cysteine desulfurase / selenocysteine lyase: MA03_04770.
  Glutaminyl-tRNA <=> L-Glutamyl-tRNA(Gln). Glutaminyl-tRNA + L-Glutamate + Orthophosphate + ADP <=> L-Glutamyl-tRNA(Gln) + L-Glutamine + ATP + H2O (R03905, EC 6.3.5.7). Catalysed by glutamyl-tRNA(Gln) amidotransferase subunit E: MA03_08155; glutamyl-tRNA(Gln) amidotransferase subunit D: MA03_08150.
  3'-CMP <=> Cytidine. 3'-CMP + H2O <=> Cytidine + Orthophosphate (R02370, EC 3.1.3.6). Catalysed by 5'/3'-nucleotidase: MA03_04730.
  Selenohomocysteine <=> L-Selenomethionine. Selenohomocysteine + 5-Methyltetrahydropteroyltri-L-glutamate <=> L-Selenomethionine + Tetrahydropteroyltri-L-glutamate (R09365, EC 2.1.1.14). Catalysed by 5-methyltetrahydropteroyltriglutamate--homocysteine methyltransferase: MA03_01535.
  L-Selenomethionine <=> Selenomethionyl-tRNA(Met). ATP + L-Selenomethionine + tRNA(Met) <=> AMP + Diphosphate + Selenomethionyl-tRNA(Met) (R04773, EC 6.1.1.10). Catalysed by methionyl-tRNA synthetase: MA03_02600.
  Guanosine 3'-phosphate <=> Guanosine. Guanosine 3'-phosphate + H2O <=> Guanosine + Orthophosphate (R02148, EC 3.1.3.6). Catalysed by 5'/3'-nucleotidase: MA03_04730.
  Linamarin <=> Acetone cyanohydrin. Linamarin + H2O <=> Acetone cyanohydrin + beta-D-Glucose (R10040, EC 3.2.1.21). Catalysed by beta-glucosidase: MA03_03765.
  Daidzin <=> Daidzein. Daidzin + H2O <=> Daidzein + beta-D-Glucose (R13051, EC 3.2.1.21). Catalysed by beta-glucosidase: MA03_03765.

Other genes on the map:
  MA03_02610: hypothetical protein [K01535; EC 7.1.2.1]
  MA03_05515: hypothetical protein [K02107]
  MA03_08255: ATP synthase subunit A [K02117; EC 7.1.2.2, 7.2.2.1]
  MA03_08260: ATP synthase subunit B [K02118]
  MA03_08265: hypothetical protein [K02120]
  MA03_05510: hypothetical protein [K02121]
  MA03_08280: hypothetical protein [K02123]

Modules complete in this genome:
  C10-C20 isoprenoid biosynthesis, bacteria (M00364)
  C10-C20 isoprenoid biosynthesis, archaea (M00365)
  Gluconeogenesis, oxaloacetate => fructose-6P (M00003)
  PRPP biosynthesis, ribose-5P => PRPP (M00005)
  UDP-Glc biosynthesis, Glc => UDP-Glc (M00549)
  Pyruvate oxidation, pyruvate => acetyl-CoA (M00307)
  Molybdenum cofactor biosynthesis, GTP => molybdenum cofactor (M00880)
  Pentose bisphosphate pathway (nucleoside degradation), archaea, nucleoside/NMP => 3-PGA/glycerone phosphate (M00968)
  GDP-Man biosynthesis, Fru-6P => GDP-Man (M01000)
  Sulfur reduction, sulfur => sulfide (M00986)

Related pathways:
  Glycolysis / Gluconeogenesis; Citrate cycle (TCA cycle); Pentose phosphate pathway; Pentose and glucuronate interconversions; Fructose and mannose metabolism; Galactose metabolism; Fatty acid biosynthesis; Fatty acid degradation; Ubiquinone and other terpenoid-quinone biosynthesis; Oxidative phosphorylation; Arginine biosynthesis; Purine metabolism; Pyrimidine metabolism; Alanine, aspartate and glutamate metabolism; Glycine, serine and threonine metabolism; Cysteine and methionine metabolism; Valine, leucine and isoleucine degradation; Valine, leucine and isoleucine biosynthesis; Lysine biosynthesis; Arginine and proline metabolism; Phenylalanine, tyrosine and tryptophan biosynthesis; Selenocompound metabolism; Cyanoamino acid metabolism; Glutathione metabolism; Starch and sucrose metabolism; Other glycan degradation; Amino sugar and nucleotide sugar metabolism; Streptomycin biosynthesis; Exopolysaccharide biosynthesis; Glycerolipid metabolism; Inositol phosphate metabolism; Glycerophospholipid metabolism; Pyruvate metabolism; Glyoxylate and dicarboxylate metabolism; Nitrotoluene degradation; Propanoate metabolism; Butanoate metabolism; Methane metabolism; Carbon fixation by Calvin cycle; Other carbon fixation pathways; Thiamine metabolism; Riboflavin metabolism; Nicotinate and nicotinamide metabolism; Pantothenate and CoA biosynthesis; Biotin metabolism; Folate biosynthesis; Porphyrin metabolism; Terpenoid backbone biosynthesis; Nitrogen metabolism; Sulfur metabolism; Degradation of flavonoids; Biosynthesis of various plant secondary metabolites
